Fatty acid synthesis in Salmonella enterica subsp enterica serovar Heidelberg str 41579
Subsystem of AGORA2 Salmonella enterica subsp enterica serovar Heidelberg str 41579, a genome-scale metabolic model of Salmonella enterica subsp enterica serovar Heidelberg str 41579, version 2.01. It holds 131 reactions and 12 genes.

- 2-methylpropionyl-ACP,isobutyryl-ACP + proton + Malonyl-[acyl-carrier protein] -> 4-methyl-3-oxo-pentanoyl-ACP + acyl carrier protein + Carbon dioxide in the cytosol. 2-methylpropionyl-ACPmalonyl-[acyl-carrier-protein] C-acyltransferase (decarboxylating) (EC 2.3.1.41), encoded by SEEH1579_RS34905 and SEEH1579_RS34885. MetaNetX MNXR47568.
- 4-methyl-3-oxo-pentanoyl-ACP + proton + Nicotinamide adenine dinucleotide phosphate - reduced <-> 4-methyl-3-hydroxy-pentanoyl-ACP + Nicotinamide adenine dinucleotide phosphate in the cytosol. 4-methyl-3-oxo-pentanoyl-ACPNADP+ oxidoreductase (EC 1.1.1.100), encoded by SEEH1579_RS44210 or SEEH1579_RS34895. MetaNetX MNXR27684.
- 3-methylbutanoyl-ACP,isovaleryl-ACP + proton + Malonyl-[acyl-carrier protein] -> 5-methyl-3-oxo-hexanoyl-ACP + acyl carrier protein + Carbon dioxide in the cytosol. 3-methylbutanoyl-ACPmalonyl-[acyl-carrier-protein] C-acyltransferase (decarboxylating) (EC 2.3.1.41), encoded by SEEH1579_RS34885 and SEEH1579_RS34905. MetaNetX MNXR47561.
- 5-methyl-3-oxo-hexanoyl-ACP + proton + Nicotinamide adenine dinucleotide phosphate - reduced <-> 5-methyl-3-hydroxy-hexanoyl-ACP + Nicotinamide adenine dinucleotide phosphate in the cytosol. 5-methyl-3-oxo-hexanoyl-ACPNADP+ oxidoreductase (EC 1.1.1.100), encoded by SEEH1579_RS34895 or SEEH1579_RS44210. MetaNetX MNXR27659.
- 5-methyl-3-hydroxy-hexanoyl-ACP -> 5-methyl-trans-hex-2-enoyl-ACP + Water in the cytosol. 5-methyl-3-hydroxy-hexanoyl-ACP hydro-lyase (EC 4.2.1.59), no gene assigned. MetaNetX MNXR27660.
- 5-methyl-trans-hex-2-enoyl-ACP + proton + Nicotinamide adenine dinucleotide - reduced -> 5-methyl-hexanoyl-ACP + Nicotinamide adenine dinucleotide in the cytosol. 5-methyl-trans-hex-2-enoyl-ACPNAD+ oxidoreductase (A-specific) (EC 1.3.1.9), encoded by SEEH1579_RS36780. MetaNetX MNXR27713.
- 5-methyl-hexanoyl-ACP + proton + Malonyl-[acyl-carrier protein] -> 7-methyl-3-oxo-octanoyl-ACP + acyl carrier protein + Carbon dioxide in the cytosol. 5-methyl-hexanoyl-ACPmalonyl-[acyl-carrier-protein] C-acyltransferase (decarboxylating) (EC 2.3.1.41), encoded by SEEH1579_RS34885 and SEEH1579_RS34905. MetaNetX MNXR47562.
- 7-methyl-3-oxo-octanoyl-ACP + proton + Nicotinamide adenine dinucleotide phosphate - reduced <-> 7-methyl-3-hydroxy-octanoyl-ACP + Nicotinamide adenine dinucleotide phosphate in the cytosol. 7-methyl-3-oxo-octanoyl-ACPNADP+ oxidoreductase (EC 1.1.1.100), encoded by SEEH1579_RS44210 or SEEH1579_RS34895. MetaNetX MNXR27663.
- 7-methyl-3-hydroxy-octanoyl-ACP -> 7-methyl-trans-oct-2-enoyl-ACP + Water in the cytosol. 7-methyl-3-hydroxy-octanoyl-ACP hydro-lyase (EC 4.2.1.59), no gene assigned. MetaNetX MNXR27664.
- 7-methyl-trans-oct-2-enoyl-ACP + proton + Nicotinamide adenine dinucleotide - reduced -> 7-methyl-octanoyl-ACP + Nicotinamide adenine dinucleotide in the cytosol. 7-methyl-trans-oct-2-enoyl-ACPNAD+ oxidoreductase (A-specific) (EC 1.3.1.9), encoded by SEEH1579_RS36780. MetaNetX MNXR27714.
- 7-methyl-octanoyl-ACP + proton + Malonyl-[acyl-carrier protein] -> 9-methyl-3-oxo-decanoyl-ACP + acyl carrier protein + Carbon dioxide in the cytosol. 7-methyl-octanoyl-ACPmalonyl-[acyl-carrier-protein] C-acyltransferase (decarboxylating) (EC 2.3.1.41), encoded by SEEH1579_RS34905 and SEEH1579_RS34885. MetaNetX MNXR47563.
- 9-methyl-3-oxo-decanoyl-ACP + proton + Nicotinamide adenine dinucleotide phosphate - reduced <-> 9-methyl-3-hydroxy-decanoyl-ACP + Nicotinamide adenine dinucleotide phosphate in the cytosol. 9-methyl-3-oxo-decanoyl-ACPNADP+ oxidoreductase (EC 1.1.1.100), encoded by SEEH1579_RS34895 or SEEH1579_RS44210. MetaNetX MNXR27667.
- 9-methyl-3-hydroxy-decanoyl-ACP -> 9-methyl-trans-dec-2-enoyl-ACP + Water in the cytosol. 9-methyl-3-hydroxy-decanoyl-ACP hydro-lyase (EC 4.2.1.59), no gene assigned. MetaNetX MNXR27668.
- 9-methyl-trans-dec-2-enoyl-ACP + proton + Nicotinamide adenine dinucleotide - reduced -> 9-methyl-decanoyl-ACP + Nicotinamide adenine dinucleotide in the cytosol. 9-methyl-trans-dec-2-enoyl-ACPNAD+ oxidoreductase (A-specific) (EC 1.3.1.9), encoded by SEEH1579_RS36780. MetaNetX MNXR27715.
- 9-methyl-decanoyl-ACP + proton + Malonyl-[acyl-carrier protein] -> 11-methyl-3-oxo-dodecanoyl-ACP + acyl carrier protein + Carbon dioxide in the cytosol. 9-methyl-decanoyl-ACPmalonyl-[acyl-carrier-protein] C-acyltransferase (decarboxylating) (EC 2.3.1.41), encoded by SEEH1579_RS34905 and SEEH1579_RS34885. MetaNetX MNXR47564.
- 11-methyl-3-oxo-dodecanoyl-ACP + proton + Nicotinamide adenine dinucleotide phosphate - reduced <-> 11-methyl-3-hydroxy-dodecanoyl-ACP + Nicotinamide adenine dinucleotide phosphate in the cytosol. 11-methyl-3-oxo-dodecanoyl-ACPNADP+ oxidoreductase (EC 1.1.1.100), encoded by SEEH1579_RS44210 or SEEH1579_RS34895. MetaNetX MNXR27671.
- 11-methyl-3-hydroxy-dodecanoyl-ACP -> 11-methyl-trans-dodec-2-enoyl-ACP + Water in the cytosol. 11-methyl-3-hydroxy-dodecanoyl-ACP hydro-lyase (EC 4.2.1.59), no gene assigned. MetaNetX MNXR27672.
- 11-methyl-trans-dodec-2-enoyl-ACP + proton + Nicotinamide adenine dinucleotide - reduced -> 11-methyl-dodecanoyl-ACP + Nicotinamide adenine dinucleotide in the cytosol. 11-methyl-trans-dodec-2-enoyl-ACPNAD+ oxidoreductase (A-specific) (EC 1.3.1.9), encoded by SEEH1579_RS36780. MetaNetX MNXR27716.
- 11-methyl-dodecanoyl-ACP + proton + Malonyl-[acyl-carrier protein] -> 13-methyl-3-oxo-tetra-decanoyl-ACP + acyl carrier protein + Carbon dioxide in the cytosol. 11-methyl-dodecanoyl-ACPmalonyl-[acyl-carrier-protein] C-acyltransferase (decarboxylating) (EC 2.3.1.41), encoded by SEEH1579_RS34905 and SEEH1579_RS34885. MetaNetX MNXR47565.
- 13-methyl-3-oxo-tetra-decanoyl-ACP + proton + Nicotinamide adenine dinucleotide phosphate - reduced <-> 13-methyl-3-hydroxy-tetra-decanoyl-ACP + Nicotinamide adenine dinucleotide phosphate in the cytosol. 13-methyl-3-oxo-tetra-decanoyl-ACPNADP+ oxidoreductase (EC 1.1.1.100), encoded by SEEH1579_RS44210 or SEEH1579_RS34895. MetaNetX MNXR27675.
- 13-methyl-3-hydroxy-tetra-decanoyl-ACP -> 13-methyl-trans-tetra-dec-2-enoyl-ACP + Water in the cytosol. 13-methyl-3-hydroxy-tetra-decanoyl-ACP hydro-lyase (EC 4.2.1.59), no gene assigned. MetaNetX MNXR27676.
- 13-methyl-trans-tetra-dec-2-enoyl-ACP + proton + Nicotinamide adenine dinucleotide - reduced -> 13-methyl-tetra-decanoyl-ACP + Nicotinamide adenine dinucleotide in the cytosol. 13-methyl-trans-tetra-dec-2-enoyl-ACPNAD+ oxidoreductase (A-specific) (EC 1.3.1.9), encoded by SEEH1579_RS36780. MetaNetX MNXR27717.
- 13-methyl-tetra-decanoyl-ACP + proton + Malonyl-[acyl-carrier protein] -> 15-methyl-3-oxo-hexa-decanoyl-ACP + acyl carrier protein + Carbon dioxide in the cytosol. 13-methyl-tetra-decanoyl-ACPmalonyl-[acyl-carrier-protein] C-acyltransferase (decarboxylating) (EC 2.3.1.41), encoded by SEEH1579_RS34905 and SEEH1579_RS34885. MetaNetX MNXR47566.
- 15-methyl-3-oxo-hexa-decanoyl-ACP + proton + Nicotinamide adenine dinucleotide phosphate - reduced <-> 15-methyl-3-hydroxy-hexa-decanoyl-ACP + Nicotinamide adenine dinucleotide phosphate in the cytosol. 15-methyl-3-oxo-hexa-decanoyl-ACPNADP+ oxidoreductase (EC 1.1.1.100), encoded by SEEH1579_RS34895 or SEEH1579_RS44210. MetaNetX MNXR27679.
- 15-methyl-3-hydroxy-hexa-decanoyl-ACP -> 15-methyl-trans-hexa-dec-2-enoyl-ACP + Water in the cytosol. 15-methyl-3-hydroxy-hexa-decanoyl-ACP hydro-lyase (EC 4.2.1.59), no gene assigned. MetaNetX MNXR27680.
- 15-methyl-trans-hexa-dec-2-enoyl-ACP + proton + Nicotinamide adenine dinucleotide - reduced -> 15-methyl-hexa-decanoyl-ACP + Nicotinamide adenine dinucleotide in the cytosol. 15-methyl-trans-hexa-dec-2-enoyl-ACPNAD+ oxidoreductase (A-specific) (EC 1.3.1.9), encoded by SEEH1579_RS36780. MetaNetX MNXR27718.
- 2-methylbutanoyl-ACP,2-methylbutyryl-ACP + proton + Malonyl-[acyl-carrier protein] -> 4-methyl-3-oxo-hexanoyl-ACP + acyl carrier protein + Carbon dioxide in the cytosol. 4-methyl-3-oxo-hexanoyl-ACPmalonyl-[acyl-carrier-protein] C-acyltransferase (decarboxylating) (EC 2.3.1.41), encoded by SEEH1579_RS34885 and SEEH1579_RS34905. MetaNetX MNXR47554.
- 4-methyl-3-oxo-hexanoyl-ACP + proton + Nicotinamide adenine dinucleotide phosphate - reduced <-> 4-methyl-3-hydroxy-hexanoyl-ACP + Nicotinamide adenine dinucleotide phosphate in the cytosol. 4-methyl-3-oxo-hexanoyl-ACPNADP+ oxidoreductase (EC 1.1.1.100), encoded by SEEH1579_RS34895 or SEEH1579_RS44210. MetaNetX MNXR27634.
- 4-methyl-3-hydroxy-hexanoyl-ACP -> 4-methyl-trans-hex-2-enoyl-ACP + Water in the cytosol. 4-methyl-3-hydroxy-hexanoyl-ACP hydro-lyase (EC 4.2.1.59), no gene assigned. MetaNetX MNXR27635.
- 4-methyl-trans-hex-2-enoyl-ACP + proton + Nicotinamide adenine dinucleotide - reduced -> 4-methyl-hexanoyl-ACP + Nicotinamide adenine dinucleotide in the cytosol. 4-methyl-trans-hex-2-enoyl-ACPNAD+ oxidoreductase (A-specific) (EC 1.3.1.9), encoded by SEEH1579_RS36780. MetaNetX MNXR27707.
- 4-methyl-hexanoyl-ACP + proton + Malonyl-[acyl-carrier protein] -> 6-methyl-3-oxo-octanoyl-ACP + acyl carrier protein + Carbon dioxide in the cytosol. 4-methyl-hexanoyl-ACPmalonyl-[acyl-carrier-protein] C-acyltransferase (decarboxylating) (EC 2.3.1.41), encoded by SEEH1579_RS34905 and SEEH1579_RS34885. MetaNetX MNXR47555.
- 6-methyl-3-oxo-octanoyl-ACP + proton + Nicotinamide adenine dinucleotide phosphate - reduced <-> 6-methyl-3-hydroxy-octanoyl-ACP + Nicotinamide adenine dinucleotide phosphate in the cytosol. 6-methyl-3-oxo-octanoyl-ACPNADP+ oxidoreductase (EC 1.1.1.100), encoded by SEEH1579_RS34895 or SEEH1579_RS44210. MetaNetX MNXR27638.
- 6-methyl-3-hydroxy-octanoyl-ACP -> 6-methyl-trans-oct-2-enoyl-ACP + Water in the cytosol. 6-methyl-3-hydroxy-octanoyl-ACP hydro-lyase (EC 4.2.1.59), no gene assigned. MetaNetX MNXR27639.
- 6-methyl-trans-oct-2-enoyl-ACP + proton + Nicotinamide adenine dinucleotide - reduced -> 6-methyl-octanoyl-ACP + Nicotinamide adenine dinucleotide in the cytosol. 6-methyl-trans-oct-2-enoyl-ACPNAD+ oxidoreductase (A-specific) (EC 1.3.1.9), encoded by SEEH1579_RS36780. MetaNetX MNXR27708.
- 6-methyl-octanoyl-ACP + proton + Malonyl-[acyl-carrier protein] -> 8-methyl-3-oxo-decanoyl-ACP + acyl carrier protein + Carbon dioxide in the cytosol. 6-methyl-octanoyl-ACPmalonyl-[acyl-carrier-protein] C-acyltransferase (decarboxylating) (EC 2.3.1.41), encoded by SEEH1579_RS34885 and SEEH1579_RS34905. MetaNetX MNXR47556.
- 8-methyl-3-oxo-decanoyl-ACP + proton + Nicotinamide adenine dinucleotide phosphate - reduced <-> 8-methyl-3-hydroxy-decanoyl-ACP + Nicotinamide adenine dinucleotide phosphate in the cytosol. 8-methyl-3-oxo-decanoyl-ACPNADP+ oxidoreductase (EC 1.1.1.100), encoded by SEEH1579_RS34895 or SEEH1579_RS44210. MetaNetX MNXR27642.
- 8-methyl-3-hydroxy-decanoyl-ACP -> 8-methyl-trans-dec-2-enoyl-ACP + Water in the cytosol. 8-methyl-3-hydroxy-decanoyl-ACP hydro-lyase (EC 4.2.1.59), no gene assigned. MetaNetX MNXR27643.
- 8-methyl-trans-dec-2-enoyl-ACP + proton + Nicotinamide adenine dinucleotide - reduced -> 8-methyl-decanoyl-ACP + Nicotinamide adenine dinucleotide in the cytosol. 8-methyl-trans-dec-2-enoyl-ACPNAD+ oxidoreductase (A-specific) (EC 1.3.1.9), encoded by SEEH1579_RS36780. MetaNetX MNXR27709.
- 8-methyl-decanoyl-ACP + proton + Malonyl-[acyl-carrier protein] -> 10-methyl-3-oxo-dodecanoyl-ACP + acyl carrier protein + Carbon dioxide in the cytosol. 8-methyl-decanoyl-ACPmalonyl-[acyl-carrier-protein] C-acyltransferase (decarboxylating) (EC 2.3.1.41), encoded by SEEH1579_RS34885 and SEEH1579_RS34905. MetaNetX MNXR47557.
- 10-methyl-3-oxo-dodecanoyl-ACP + proton + Nicotinamide adenine dinucleotide phosphate - reduced <-> 10-methyl-3-hydroxy-dodecanoyl-ACP + Nicotinamide adenine dinucleotide phosphate in the cytosol. 10-methyl-3-oxo-dodecanoyl-ACPNADP+ oxidoreductase (EC 1.1.1.100), encoded by SEEH1579_RS34895 or SEEH1579_RS44210. MetaNetX MNXR27646.
- 10-methyl-3-hydroxy-dodecanoyl-ACP -> 10-methyl-trans-dodec-2-enoyl-ACP + Water in the cytosol. 10-methyl-3-hydroxy-dodecanoyl-ACP hydro-lyase (EC 4.2.1.59), no gene assigned. MetaNetX MNXR27647.
- 10-methyl-trans-dodec-2-enoyl-ACP + proton + Nicotinamide adenine dinucleotide - reduced -> 10-methyl-dodecanoyl-ACP + Nicotinamide adenine dinucleotide in the cytosol. 10-methyl-trans-dodec-2-enoyl-ACPNAD+ oxidoreductase (A-specific) (EC 1.3.1.9), encoded by SEEH1579_RS36780. MetaNetX MNXR27710.
- 10-methyl-dodecanoyl-ACP + proton + Malonyl-[acyl-carrier protein] -> 12-methyl-3-oxo-tetra-decanoyl-ACP + acyl carrier protein + Carbon dioxide in the cytosol. 10-methyl-dodecanoyl-ACPmalonyl-[acyl-carrier-protein] C-acyltransferase (decarboxylating) (EC 2.3.1.41), encoded by SEEH1579_RS34885 and SEEH1579_RS34905. MetaNetX MNXR47558.
- 12-methyl-3-oxo-tetra-decanoyl-ACP + proton + Nicotinamide adenine dinucleotide phosphate - reduced <-> 12-methyl-3-hydroxy-tetra-decanoyl-ACP + Nicotinamide adenine dinucleotide phosphate in the cytosol. 12-methyl-3-oxo-tetra-decanoyl-ACPNADP+ oxidoreductase (EC 1.1.1.100), encoded by SEEH1579_RS34895 or SEEH1579_RS44210. MetaNetX MNXR27650.
- 12-methyl-3-hydroxy-tetra-decanoyl-ACP -> 12-methyl-trans-tetra-dec-2-enoyl-ACP + Water in the cytosol. 12-methyl-3-hydroxy-tetra-decanoyl-ACP hydro-lyase (EC 4.2.1.59), no gene assigned. MetaNetX MNXR27651.
- 12-methyl-trans-tetra-dec-2-enoyl-ACP + proton + Nicotinamide adenine dinucleotide - reduced -> 12-methyl-tetra-decanoyl-ACP + Nicotinamide adenine dinucleotide in the cytosol. 12-methyl-trans-tetra-dec-2-enoyl-ACPNAD+ oxidoreductase (A-specific) (EC 1.3.1.9), encoded by SEEH1579_RS36780. MetaNetX MNXR27711.
- 12-methyl-tetra-decanoyl-ACP + proton + Malonyl-[acyl-carrier protein] -> 14-methyl-3-oxo-hexa-decanoyl-ACP + acyl carrier protein + Carbon dioxide in the cytosol. 12-methyl-tetra-decanoyl-ACPmalonyl-[acyl-carrier-protein] C-acyltransferase (decarboxylating) (EC 2.3.1.41), encoded by SEEH1579_RS34905 and SEEH1579_RS34885. MetaNetX MNXR47559.
- 14-methyl-3-oxo-hexa-decanoyl-ACP + proton + Nicotinamide adenine dinucleotide phosphate - reduced <-> 14-methyl-3-hydroxy-hexa-decanoyl-ACP + Nicotinamide adenine dinucleotide phosphate in the cytosol. 14-methyl-3-oxo-hexa-decanoyl-ACPNADP+ oxidoreductase (EC 1.1.1.100), encoded by SEEH1579_RS44210 or SEEH1579_RS34895. MetaNetX MNXR27654.
- 14-methyl-3-hydroxy-hexa-decanoyl-ACP -> 14-methyl-trans-hexa-dec-2-enoyl-ACP + Water in the cytosol. 14-methyl-3-hydroxy-hexa-decanoyl-ACP hydro-lyase (EC 4.2.1.59), no gene assigned. MetaNetX MNXR27655.
- 14-methyl-trans-hexa-dec-2-enoyl-ACP + proton + Nicotinamide adenine dinucleotide - reduced -> 14-methyl-hexa-decanoyl-ACP + Nicotinamide adenine dinucleotide in the cytosol. 14-methyl-trans-hexa-dec-2-enoyl-ACPNAD+ oxidoreductase (A-specific) (EC 1.3.1.9), encoded by SEEH1579_RS36780. MetaNetX MNXR27712.
- 10-methyl-trans-undec-2-enoyl-ACP + proton + Nicotinamide adenine dinucleotide - reduced -> 10-methyl-undecanoyl-ACP + Nicotinamide adenine dinucleotide in the cytosol. 10-methyl-trans-undec-2-enoyl-ACPNAD+ oxidoreductase (A-specific) (EC 1.3.1.9), encoded by SEEH1579_RS36780. MetaNetX MNXR27722.
- 10-methyl-undecanoyl-ACP + proton + Malonyl-[acyl-carrier protein] -> 12-methyl-3-oxo-tridecanoyl-ACP + acyl carrier protein + Carbon dioxide in the cytosol. 10-methyl-undecanoyl-ACPmalonyl-[acyl-carrier-protein] C-acyltransferase (decarboxylating) (EC 2.3.1.41), encoded by SEEH1579_RS34885 and SEEH1579_RS34905. MetaNetX MNXR47572.
- 12-methyl-3-oxo-tridecanoyl-ACP + proton + Nicotinamide adenine dinucleotide phosphate - reduced <-> 12-methyl-3-hydroxy-tridecanoyl-ACP + Nicotinamide adenine dinucleotide phosphate in the cytosol. 12-methyl-3-oxo-tridecanoyl-ACPNADP+ oxidoreductase (EC 1.1.1.100), encoded by SEEH1579_RS44210 or SEEH1579_RS34895. MetaNetX MNXR27700.
- 12-methyl-trans-tridec-2-enoyl-ACP + proton + Nicotinamide adenine dinucleotide - reduced -> 12-methyl-tridecanoyl-ACP + Nicotinamide adenine dinucleotide in the cytosol. 12-methyl-trans-tridec-2-enoyl-ACPNAD+ oxidoreductase (A-specific) (EC 1.3.1.9), encoded by SEEH1579_RS36780. MetaNetX MNXR27723.
- 12-methyl-tridecanoyl-ACP + proton + Malonyl-[acyl-carrier protein] -> 14-methyl-3-oxo-pentadecanoyl-ACP + acyl carrier protein + Carbon dioxide in the cytosol. 12-methyl-tridecanoyl-ACPmalonyl-[acyl-carrier-protein] C-acyltransferase (decarboxylating) (EC 2.3.1.41), encoded by SEEH1579_RS34885 and SEEH1579_RS34905. MetaNetX MNXR47573.
- 14-methyl-3-oxo-pentadecanoyl-ACP + proton + Nicotinamide adenine dinucleotide phosphate - reduced <-> 14-methyl-3-hydroxy-pentadecanoyl-ACP + Nicotinamide adenine dinucleotide phosphate in the cytosol. 14-methyl-3-oxo-pentadecanoyl-ACPNADP+ oxidoreductase (EC 1.1.1.100), encoded by SEEH1579_RS44210 or SEEH1579_RS34895. MetaNetX MNXR27704.
- 14-methyl-trans-pentadec-2-enoyl-ACP + proton + Nicotinamide adenine dinucleotide - reduced -> 14-methyl-pentadecanoyl-ACP + Nicotinamide adenine dinucleotide in the cytosol. 14-methyl-trans-pentadec-2-enoyl-ACPNAD+ oxidoreductase (A-specific) (EC 1.3.1.9), encoded by SEEH1579_RS36780. MetaNetX MNXR27724.
- 4-methyl-trans-pent-2-enoyl-ACP + proton + Nicotinamide adenine dinucleotide - reduced -> 4-methyl-pentanoyl-ACP + Nicotinamide adenine dinucleotide in the cytosol. 4-methyl-trans-pent-2-enoyl-ACPNAD+ oxidoreductase (A-specific) (EC 1.3.1.9), encoded by SEEH1579_RS36780. MetaNetX MNXR27719.
- 4-methyl-pentanoyl-ACP + proton + Malonyl-[acyl-carrier protein] -> 6-methyl-3-oxo-heptanoyl-ACP + acyl carrier protein + Carbon dioxide in the cytosol. 4-methyl-pentanoyl-ACPmalonyl-[acyl-carrier-protein] C-acyltransferase (decarboxylating) (EC 2.3.1.41), encoded by SEEH1579_RS34905 and SEEH1579_RS34885. MetaNetX MNXR47569.
- 6-methyl-3-oxo-heptanoyl-ACP + proton + Nicotinamide adenine dinucleotide phosphate - reduced <-> 6-methyl-3-hydroxy-heptanoyl-ACP + Nicotinamide adenine dinucleotide phosphate in the cytosol. 6-methyl-3-oxo-heptanoyl-ACPNADP+ oxidoreductase (EC 1.1.1.100), encoded by SEEH1579_RS34895 or SEEH1579_RS44210. MetaNetX MNXR27688.
- 6-methyl-trans-hept-2-enoyl-ACP + proton + Nicotinamide adenine dinucleotide - reduced -> 6-methyl-heptanoyl-ACP + Nicotinamide adenine dinucleotide in the cytosol. 6-methyl-trans-hept-2-enoyl-ACPNAD+ oxidoreductase (A-specific) (EC 1.3.1.9), encoded by SEEH1579_RS36780. MetaNetX MNXR27720.
- 6-methyl-heptanoyl-ACP + proton + Malonyl-[acyl-carrier protein] -> 8-methyl-3-oxo-nonanoyl-ACP + acyl carrier protein + Carbon dioxide in the cytosol. 6-methyl-heptanoyl-ACPmalonyl-[acyl-carrier-protein] C-acyltransferase (decarboxylating) (EC 2.3.1.41), encoded by SEEH1579_RS34885 and SEEH1579_RS34905. MetaNetX MNXR47570.
- 8-methyl-3-oxo-nonanoyl-ACP + proton + Nicotinamide adenine dinucleotide phosphate - reduced <-> 8-methyl-3-hydroxy-nonanoyl-ACP + Nicotinamide adenine dinucleotide phosphate in the cytosol. 8-methyl-3-oxo-nonanoyl-ACPNADP+ oxidoreductase (EC 1.1.1.100), encoded by SEEH1579_RS34895 or SEEH1579_RS44210. MetaNetX MNXR27692.
- 8-methyl-trans-non-2-enoyl-ACP + proton + Nicotinamide adenine dinucleotide - reduced -> 8-methyl-nonanoyl-ACP + Nicotinamide adenine dinucleotide in the cytosol. 8-methyl-trans-non-2-enoyl-ACPNAD+ oxidoreductase (A-specific) (EC 1.3.1.9), encoded by SEEH1579_RS36780. MetaNetX MNXR27721.
- 8-methyl-nonanoyl-ACP + proton + Malonyl-[acyl-carrier protein] -> 10-methyl-3-oxo-undecanoyl-ACP + acyl carrier protein + Carbon dioxide in the cytosol. 8-methyl-nonanoyl-ACPmalonyl-[acyl-carrier-protein] C-acyltransferase (decarboxylating) (EC 2.3.1.41), encoded by SEEH1579_RS34885 and SEEH1579_RS34905. MetaNetX MNXR47571.
- 10-methyl-3-oxo-undecanoyl-ACP + proton + Nicotinamide adenine dinucleotide phosphate - reduced <-> 10-methyl-3-hydroxy-undecanoyl-ACP + Nicotinamide adenine dinucleotide phosphate in the cytosol. 10-methyl-3-oxo-undecanoyl-ACPNADP+ oxidoreductase (EC 1.1.1.100), encoded by SEEH1579_RS44210 or SEEH1579_RS34895. MetaNetX MNXR27696.
- 2-Methylprop-2-enoyl-CoA + Water -> (S)-3-Hydroxyisobutyryl-CoA in the cytosol. 3-hydroxyacyl-CoA dehydratase (3-hydroxyisobutyryl-CoA) (EC 4.2.1.17), encoded by SEEH1579_RS30875 or SEEH1579_RS37395. MetaNetX MNXR32870.
- 2-methylcrotonoyl-CoA(4-) + Water <-> (2S,3S)-3-hydroxy-2-methylbutanoyl-CoA(4-) in the cytosol. 2-Methylprop-2-enoyl-CoA (2-Methylbut-2-enoyl-CoA) (EC 4.2.1.17), encoded by SEEH1579_RS30875 or SEEH1579_RS37395. MetaNetX MNXR1873.
- (2S,3S)-3-hydroxy-2-methylbutanoyl-CoA(4-) + Nicotinamide adenine dinucleotide <-> 2-methylacetoacetyl-CoA(4-) + proton + Nicotinamide adenine dinucleotide - reduced in the cytosol. 3-hydroxyacyl-CoA dehydrogenase (2-Methylacetoacetyl-CoA) (EC 1.1.1.35), encoded by ((SEEH1579_RS30875 or SEEH1579_RS37395) and unknown gene) or (SEEH1579_RS30875 or SEEH1579_RS37395). MetaNetX MNXR2909.
- ATP + Coenzyme A + tetradecanoate (n-C14:0) -> AMP + Diphosphate + Tetradecanoyl-CoA (n-C14:0CoA) in the cytosol. Fatty-Acid- Coenzyme A Ligase (Tetradecanoate) (EC 6.2.1.3), encoded by WP_000758418.1 or SEEH1579_RS40675.
- ATP + Coenzyme A + Hexadecanoate (n-C16:0) -> AMP + Palmitoyl-CoA (n-C16:0CoA) + Diphosphate in the cytosol. C160 Fatty Acid Activation (EC 6.2.1.3), encoded by SEEH1579_RS40675 or WP_000758418.1.
- ATP + Coenzyme A + Hexadecenoate (n-C16:1) <-> AMP + Hexadecenoyl-CoA (n-C16:1CoA) + Diphosphate in the cytosol. Fatty-Acid- Coenzyme A Ligase (Hexadecenoate), encoded by SEEH1579_RS40675 or WP_000758418.1. MetaNetX MNXR99156.
- ATP + Coenzyme A + octadecanoate (n-C18:0) -> AMP + Diphosphate + Stearoyl-CoA (n-C18:0CoA) in the cytosol. C180 Fatty Acid Activation (EC 6.2.1.3), encoded by SEEH1579_RS40675 or WP_000758418.1.
- ATP + Coenzyme A + octadecenoate (n-C18:1) -> AMP + Octadecenoyl-CoA (n-C18:1CoA) + Diphosphate in the cytosol. C181 Fatty Acid Activation (EC 6.2.1.3), encoded by SEEH1579_RS40675 or WP_000758418.1.
- ATP + Coenzyme A + Fatty acid (Anteiso-C15:0) <-> fa4coa,Anteiso-C15:0 CoA Anteisopentadecanoyl-CoA + AMP + Diphosphate in the cytosol. fatty-acid--CoA ligase (ANTEISO15) (EC 6.2.1.3), encoded by WP_000758418.1 or SEEH1579_RS40675. MetaNetX MNXR27602.
- ATP + Coenzyme A + Fatty acid (Anteiso-C17:0) <-> fa12coa,Anteiso-C17:0 CoA Anteisoheptadecanoyl-CoA + AMP + Diphosphate in the cytosol. fatty-acid--CoA ligase (ANTEISO17) (EC 6.2.1.3), encoded by SEEH1579_RS40675 or WP_000758418.1. MetaNetX MNXR27605.
- ATP + Coenzyme A + Fatty acid (Iso-C14:0) <-> AMP + fa1coa,Iso-C14:0 CoA Isotetradecanoyl-CoA + Diphosphate in the cytosol. fatty-acid--CoA ligase (ISO14) (EC 6.2.1.3), encoded by SEEH1579_RS40675 or WP_000758418.1. MetaNetX MNXR27601.
- ATP + Coenzyme A + Fatty acid (Iso-C15:0) <-> AMP + fa3coa,Iso-C15:0 CoA Isopentadecanoyl-CoA + Diphosphate in the cytosol. fatty-acid--CoA ligase (ISO15) (EC 6.2.1.3), encoded by SEEH1579_RS40675 or WP_000758418.1. MetaNetX MNXR27603.
- ATP + Coenzyme A + Fatty acid (iso-C16:0) <-> AMP + fa6coa,Iso-C16:0 CoA Isohexadecanoyl-CoA + Diphosphate in the cytosol. fatty-acid--CoA ligase (ISO16) (EC 6.2.1.3), encoded by WP_000758418.1 or SEEH1579_RS40675. MetaNetX MNXR27604.
- ATP + Coenzyme A + Fatty acid (Iso-C17:0) <-> AMP + fa11coa, Iso-C17:0 CoA Isoheptadecanoyl-CoA + Diphosphate in the cytosol. fatty-acid--CoA ligase (ISO17) (EC 6.2.1.3), encoded by WP_000758418.1 or SEEH1579_RS40675. MetaNetX MNXR27606.
- Acetoacetyl-CoA + proton + Nicotinamide adenine dinucleotide - reduced <-> (S)-3-hydroxybutanoyl-CoA(4-) + Nicotinamide adenine dinucleotide in the cytosol. 3-hydroxyacyl-CoA dehydrogenase (acetoacetyl-CoA) (EC 1.1.1.35), encoded by ((SEEH1579_RS37395 or SEEH1579_RS30875) and unknown gene) or (SEEH1579_RS30875 or SEEH1579_RS37395). MetaNetX MNXR2899.
- (S)-3-hydroxybutanoyl-CoA(4-) <-> crotonoyl-CoA(4-) + Water in the cytosol. 3-hydroxyacyl-CoA dehydratase (3-hydroxybutanoyl-CoA) (EC 4.2.1.17), encoded by SEEH1579_RS30875 or SEEH1579_RS37395. MetaNetX MNXR1863.
- 3-Oxohexanoyl-CoA + proton + Nicotinamide adenine dinucleotide - reduced <-> (S)-3-Hydroxyhexanoyl-CoA + Nicotinamide adenine dinucleotide in the cytosol. 3-hydroxyacyl-CoA dehydrogenase (3-oxohexanoyl-CoA) (EC 1.1.1.35), encoded by (unknown gene and (SEEH1579_RS30875 or SEEH1579_RS37395)) or (SEEH1579_RS37395 or SEEH1579_RS30875). MetaNetX MNXR2901.
- 3-Oxooctanoyl-CoA + proton + Nicotinamide adenine dinucleotide - reduced <-> (S)-3-Hydroxyoctanoyl-CoA + Nicotinamide adenine dinucleotide in the cytosol. 3-hydroxyacyl-CoA dehydrogenase (3-oxooctanoyl-CoA) (EC 1.1.1.35), encoded by (unknown gene and (SEEH1579_RS37395 or SEEH1579_RS30875)) or (SEEH1579_RS37395 or SEEH1579_RS30875). MetaNetX MNXR2902.
- (S)-3-Hydroxyoctanoyl-CoA <-> Water + trans-Oct-2-enoyl-CoA in the cytosol. 3-hydroxyacyl-CoA dehydratase (3-hydroxyoctanoyl-CoA) (EC 4.2.1.17), encoded by SEEH1579_RS30875 or SEEH1579_RS37395. MetaNetX MNXR1867.
- 3-Oxodecanoyl-CoA + proton + Nicotinamide adenine dinucleotide - reduced <-> (S)-3-Hydroxydecanoyl-CoA + Nicotinamide adenine dinucleotide in the cytosol. 3-hydroxyacyl-CoA dehydrogenase (3-oxodecanoyl-CoA) (EC 1.1.1.35), encoded by (unknown gene and (SEEH1579_RS30875 or SEEH1579_RS37395)) or (SEEH1579_RS30875 or SEEH1579_RS37395). MetaNetX MNXR2903.
- (S)-3-Hydroxydecanoyl-CoA <-> trans-Dec-2-enoyl-CoA + Water in the cytosol. 3-hydroxyacyl-CoA dehydratase (3-hydroxydecanoyl-CoA) (EC 4.2.1.17), encoded by SEEH1579_RS37395 or SEEH1579_RS30875. MetaNetX MNXR1868.
- 3-Oxododecanoyl-CoA + proton + Nicotinamide adenine dinucleotide - reduced <-> (S)-3-Hydroxydodecanoyl-CoA + Nicotinamide adenine dinucleotide in the cytosol. 3-hydroxyacyl-CoA dehydrogenase (3-oxododecanoyl-CoA) (EC 1.1.1.35), encoded by ((SEEH1579_RS30875 or SEEH1579_RS37395) and unknown gene) or (SEEH1579_RS37395 or SEEH1579_RS30875). MetaNetX MNXR2904.
- (S)-3-Hydroxydodecanoyl-CoA <-> trans-Dodec-2-enoyl-CoA + Water in the cytosol. 3-hydroxyacyl-CoA dehydratase (3-hydroxydodecanoyl-CoA) (EC 4.2.1.17), encoded by SEEH1579_RS37395 or SEEH1579_RS30875. MetaNetX MNXR1869.
- 3-Oxotetradecanoyl-CoA + proton + Nicotinamide adenine dinucleotide - reduced <-> (S)-3-Hydroxytetradecanoyl-CoA + Nicotinamide adenine dinucleotide in the cytosol. 3-hydroxyacyl-CoA dehydrogenase (3-oxotetradecanoyl-CoA) (EC 1.1.1.35), encoded by ((SEEH1579_RS37395 or SEEH1579_RS30875) and unknown gene) or (SEEH1579_RS30875 or SEEH1579_RS37395). MetaNetX MNXR2905.
- (S)-3-Hydroxytetradecanoyl-CoA <-> Water + trans-Tetradec-2-enoyl-CoA in the cytosol. 3-hydroxyacyl-CoA dehydratase (3-hydroxytetradecanoyl-CoA) (EC 4.2.1.17), encoded by SEEH1579_RS37395 or SEEH1579_RS30875. MetaNetX MNXR1870.
- 3-oxopalmitoyl-CoA(4-) + proton + Nicotinamide adenine dinucleotide - reduced <-> (S)-3-Hydroxyhexadecanoyl-CoA + Nicotinamide adenine dinucleotide in the cytosol. 3-hydroxyacyl-CoA dehydrogenase (3-oxohexadecanoyl-CoA) (EC 1.1.1.35), encoded by ((SEEH1579_RS37395 or SEEH1579_RS30875) and unknown gene) or (SEEH1579_RS30875 or SEEH1579_RS37395). MetaNetX MNXR2906.
- (S)-3-Hydroxyhexadecanoyl-CoA <-> Water + trans-Hexadec-2-enoyl-CoA in the cytosol. 3-hydroxyacyl-CoA dehydratase (3-hydroxyhexadecanoyl-CoA) (EC 4.2.1.17), encoded by SEEH1579_RS30875 or SEEH1579_RS37395. MetaNetX MNXR1871.
- (3S)-3-Hydroxyadipyl-CoA + Nicotinamide adenine dinucleotide -> proton + Nicotinamide adenine dinucleotide - reduced + 3-Oxoadipyl-CoA in the cytosol. 3-hydroxyadipyl-CoA dehydrogenase (NADH) (EC 1.1.1.35), encoded by (unknown gene and (SEEH1579_RS30875 or SEEH1579_RS37395)) or (SEEH1579_RS37395 or SEEH1579_RS30875). MetaNetX MNXR60328.
- Acetyl-ACP + proton + Malonyl-[acyl-carrier protein] -> acyl carrier protein + Acetoacetyl-ACP + Carbon dioxide in the cytosol. beta-ketoacyl-ACP synthase (EC 2.3.1.41), encoded by (SEEH1579_RS34885 and SEEH1579_RS34905) or SEEH1579_RS30825. MetaNetX MNXR83172.
- Acetoacetyl-ACP + proton + Nicotinamide adenine dinucleotide phosphate - reduced <-> (3R)-3-Hydroxyacyl-[acyl-carrier protein] + Nicotinamide adenine dinucleotide phosphate in the cytosol. 3-oxoacyl-[acyl-carrier-protein] reductase (n-C4:0) (EC 1.1.1.100), encoded by SEEH1579_RS34895 or SEEH1579_RS44210. MetaNetX MNXR74285.
- (3R)-3-Hydroxyacyl-[acyl-carrier protein] -> But-2-enoyl-[acyl-carrier protein] + Water in the cytosol. 3-hydroxyacyl-[acyl-carrier-protein] dehydratase (n-C4:0) (EC 4.2.1.59), no gene assigned. MetaNetX MNXR71008.
- But-2-enoyl-[acyl-carrier protein] + proton + Nicotinamide adenine dinucleotide - reduced -> Butyryl-ACP (n-C4:0ACP) + Nicotinamide adenine dinucleotide in the cytosol. enoyl-[acyl-carrier-protein] reductase (NADH) (n-C4:0) (EC 1.3.1.9), encoded by SEEH1579_RS36780.
- Butyryl-ACP (n-C4:0ACP) + proton + Malonyl-[acyl-carrier protein] -> 3-Oxohexanoyl-[acyl-carrier protein] + acyl carrier protein + Carbon dioxide in the cytosol. 3-oxoacyl-[acyl-carrier-protein] synthase (n-C6:0) (EC 2.3.1.41), encoded by (SEEH1579_RS34905 and SEEH1579_RS34885) or SEEH1579_RS30825. MetaNetX MNXR81385.
- 3-Oxohexanoyl-[acyl-carrier protein] + proton + Nicotinamide adenine dinucleotide phosphate - reduced <-> (R)-3-Hydroxyhexanoyl-[acyl-carrier protein] + Nicotinamide adenine dinucleotide phosphate in the cytosol. 3-oxoacyl-[acyl-carrier-protein] reductase (n-C6:0) (EC 1.1.1.100), encoded by SEEH1579_RS44210 or SEEH1579_RS34895. MetaNetX MNXR68190.
- (R)-3-Hydroxyhexanoyl-[acyl-carrier protein] -> Water + trans-Hex-2-enoyl-[acyl-carrier protein] in the cytosol. 3-hydroxyacyl-[acyl-carrier-protein] dehydratase (n-C6:0) (EC 4.2.1.59), no gene assigned. MetaNetX MNXR68177.
- proton + Nicotinamide adenine dinucleotide - reduced + trans-Hex-2-enoyl-[acyl-carrier protein] -> Hexanoyl-ACP (n-C6:0ACP) + Nicotinamide adenine dinucleotide in the cytosol. enoyl-[acyl-carrier-protein] reductase (NADH) (n-C6:0) (EC 1.3.1.9), encoded by SEEH1579_RS36780. MetaNetX MNXR68780.
- proton + Hexanoyl-ACP (n-C6:0ACP) + Malonyl-[acyl-carrier protein] -> 3-Oxooctanoyl-[acyl-carrier protein] + acyl carrier protein + Carbon dioxide in the cytosol. 3-oxoacyl-[acyl-carrier-protein] synthase (n-C8:0) (EC 2.3.1.41), encoded by (SEEH1579_RS34885 and SEEH1579_RS34905) or SEEH1579_RS30825. MetaNetX MNXR81386.
- 3-Oxooctanoyl-[acyl-carrier protein] + proton + Nicotinamide adenine dinucleotide phosphate - reduced <-> (R)-3-Hydroxyoctanoyl-[acyl-carrier protein] + Nicotinamide adenine dinucleotide phosphate in the cytosol. 3-oxoacyl-[acyl-carrier-protein] reductase (n-C8:0) (EC 1.1.1.100), encoded by SEEH1579_RS44210 or SEEH1579_RS34895. MetaNetX MNXR68191.
- (R)-3-Hydroxyoctanoyl-[acyl-carrier protein] -> Water + trans-Oct-2-enoyl-[acyl-carrier protein] in the cytosol. 3-hydroxyacyl-[acyl-carrier-protein] dehydratase (n-C8:0) (EC 4.2.1.59), no gene assigned. MetaNetX MNXR68178.
- proton + Nicotinamide adenine dinucleotide - reduced + trans-Oct-2-enoyl-[acyl-carrier protein] -> Nicotinamide adenine dinucleotide + Octanoyl-ACP (n-C8:0ACP) in the cytosol. enoyl-[acyl-carrier-protein] reductase (NADH) (n-C8:0) (EC 1.3.1.9), encoded by SEEH1579_RS36780. MetaNetX MNXR68782.
- proton + Malonyl-[acyl-carrier protein] + Octanoyl-ACP (n-C8:0ACP) -> 3-Oxodecanoyl-[acyl-carrier protein] + acyl carrier protein + Carbon dioxide in the cytosol. 3-oxoacyl-[acyl-carrier-protein] synthase (n-C10:0) (EC 2.3.1.41), encoded by (SEEH1579_RS34885 and SEEH1579_RS34905) or SEEH1579_RS30825. MetaNetX MNXR81380.
- 3-Oxodecanoyl-[acyl-carrier protein] + proton + Nicotinamide adenine dinucleotide phosphate - reduced <-> (R)-3-Hydroxydecanoyl-[acyl-carrier protein] + Nicotinamide adenine dinucleotide phosphate in the cytosol. 3-oxoacyl-[acyl-carrier-protein] reductase (n-C10:0) (EC 1.1.1.100), encoded by SEEH1579_RS44210 or SEEH1579_RS34895. MetaNetX MNXR68183.
- (R)-3-Hydroxydecanoyl-[acyl-carrier protein] -> Water + trans-Dec-2-enoyl-[acyl-carrier protein] in the cytosol. 3-hydroxyacyl-[acyl-carrier-protein] dehydratase (n-C10:0) (EC 4.2.1.59), no gene assigned. MetaNetX MNXR68167.
- proton + Nicotinamide adenine dinucleotide - reduced + trans-Dec-2-enoyl-[acyl-carrier protein] -> Decanoyl-ACP (n-C10:0ACP) + Nicotinamide adenine dinucleotide in the cytosol. enoyl-[acyl-carrier-protein] reductase (NADH) (n-C10:0) (EC 1.3.1.9), encoded by SEEH1579_RS36780. MetaNetX MNXR68768.
- Decanoyl-ACP (n-C10:0ACP) + proton + Malonyl-[acyl-carrier protein] -> 3-Oxododecanoyl-[acyl-carrier protein] + acyl carrier protein + Carbon dioxide in the cytosol. 3-oxoacyl-[acyl-carrier-protein] synthase (n-C12:0) (EC 2.3.1.41), encoded by (SEEH1579_RS34905 and SEEH1579_RS34885) or SEEH1579_RS30825. MetaNetX MNXR81381.
- 3-Oxododecanoyl-[acyl-carrier protein] + proton + Nicotinamide adenine dinucleotide phosphate - reduced <-> (R)-3-Hydroxydodecanoyl-[acyl-carrier protein] + Nicotinamide adenine dinucleotide phosphate in the cytosol. 3-oxoacyl-[acyl-carrier-protein] reductase (n-C12:0) (EC 1.1.1.100), encoded by SEEH1579_RS34895 or SEEH1579_RS44210. MetaNetX MNXR68184.
- (R)-3-Hydroxydodecanoyl-[acyl-carrier protein] -> Water + trans-Dodec-2-enoyl-[acyl-carrier protein] in the cytosol. 3-hydroxyacyl-[acyl-carrier-protein] dehydratase (n-C12:0) (EC 4.2.1.59), no gene assigned. MetaNetX MNXR68168.
- proton + Nicotinamide adenine dinucleotide - reduced + trans-Dodec-2-enoyl-[acyl-carrier protein] -> Dodecanoyl-ACP (n-C12:0ACP) + Nicotinamide adenine dinucleotide in the cytosol. enoyl-[acyl-carrier-protein] reductase (NADH) (n-C12:0) (EC 1.3.1.9), encoded by SEEH1579_RS36780. MetaNetX MNXR68770.
- Dodecanoyl-ACP (n-C12:0ACP) + proton + Malonyl-[acyl-carrier protein] -> 3-Oxotetradecanoyl-[acyl-carrier protein] + acyl carrier protein + Carbon dioxide in the cytosol. 3-oxoacyl-[acyl-carrier-protein] synthase (n-C14:0) (EC 2.3.1.41), encoded by (SEEH1579_RS34885 and SEEH1579_RS34905) or SEEH1579_RS30825. MetaNetX MNXR81382.
- 3-Oxotetradecanoyl-[acyl-carrier protein] + proton + Nicotinamide adenine dinucleotide phosphate - reduced <-> (R)-3-Hydroxytetradecanoyl-[acyl-carrier protein] + Nicotinamide adenine dinucleotide phosphate in the cytosol. 3-oxoacyl-[acyl-carrier-protein] reductase (n-C14:0) (EC 1.1.1.100), encoded by SEEH1579_RS34895 or SEEH1579_RS44210. MetaNetX MNXR68185.
- (R)-3-Hydroxytetradecanoyl-[acyl-carrier protein] -> Water + trans-Tetradec-2-enoyl-[acyl-carrier protein] in the cytosol. 3-hydroxyacyl-[acyl-carrier-protein] dehydratase (n-C14:0) (EC 4.2.1.59), no gene assigned. MetaNetX MNXR68170.
- proton + Nicotinamide adenine dinucleotide - reduced + trans-Tetradec-2-enoyl-[acyl-carrier protein] -> Myristoyl-ACP (n-C14:0ACP) + Nicotinamide adenine dinucleotide in the cytosol. enoyl-[acyl-carrier-protein] reductase (NADH) (n-C14:0) (EC 1.3.1.9), encoded by SEEH1579_RS36780. MetaNetX MNXR68773.
- proton + Malonyl-[acyl-carrier protein] + Myristoyl-ACP (n-C14:0ACP) -> 3-Oxohexadecanoyl-[acyl-carrier protein] + acyl carrier protein + Carbon dioxide in the cytosol. 3-oxoacyl-[acyl-carrier-protein] synthase (n-C16:0) (EC 2.3.1.41), encoded by (SEEH1579_RS34885 and SEEH1579_RS34905) or SEEH1579_RS30825. MetaNetX MNXR81383.
- 3-Oxohexadecanoyl-[acyl-carrier protein] + proton + Nicotinamide adenine dinucleotide phosphate - reduced <-> R-3-hydroxypalmitoyl-[acyl-carrier protein] + Nicotinamide adenine dinucleotide phosphate in the cytosol. 3-oxoacyl-[acyl-carrier-protein] reductase (n-C16:0) (EC 1.1.1.100), encoded by SEEH1579_RS44210 or SEEH1579_RS34895. MetaNetX MNXR68186.
- R-3-hydroxypalmitoyl-[acyl-carrier protein] -> Water + trans-Hexadec-2-enoyl-[acyl-carrier protein] in the cytosol. 3-hydroxyacyl-[acyl-carrier-protein] dehydratase (n-C16:0) (EC 4.2.1.59), no gene assigned. MetaNetX MNXR68172.
- proton + Nicotinamide adenine dinucleotide - reduced + trans-Hexadec-2-enoyl-[acyl-carrier protein] -> Nicotinamide adenine dinucleotide + Palmitoyl-ACP (n-C16:0ACP) in the cytosol. enoyl-[acyl-carrier-protein] reductase (NADH) (n-C16:0) (EC 1.3.1.9), encoded by SEEH1579_RS36780. MetaNetX MNXR74372.
- proton + Malonyl-[acyl-carrier protein] + Palmitoyl-ACP (n-C16:0ACP) -> 3-Oxooctadecanoyl-[acyl-carrier protein] + acyl carrier protein + Carbon dioxide in the cytosol. 3-oxoacyl-[acyl-carrier-protein] synthase (n-C18:0) (EC 2.3.1.41), encoded by SEEH1579_RS34905 and SEEH1579_RS34885. MetaNetX MNXR79893.
- 3-Oxooctadecanoyl-[acyl-carrier protein] + proton + Nicotinamide adenine dinucleotide phosphate - reduced <-> (R)-3-Hydroxyoctadecanoyl-[acyl-carrier protein] + Nicotinamide adenine dinucleotide phosphate in the cytosol. 3-oxoacyl-[acyl-carrier-protein] reductase (n-C18:0) (EC 1.1.1.100), encoded by SEEH1579_RS44210 or SEEH1579_RS34895. MetaNetX MNXR27735.
- (R)-3-Hydroxyoctadecanoyl-[acyl-carrier protein] -> Water + trans-octadec-2-enoyl-[acyl-carrier protein] in the cytosol. 3-hydroxyacyl-[acyl-carrier-protein] dehydratase (n-C18:0) (EC 4.2.1.59), no gene assigned. MetaNetX MNXR27736.
- proton + Nicotinamide adenine dinucleotide - reduced + trans-octadec-2-enoyl-[acyl-carrier protein] -> Nicotinamide adenine dinucleotide + Octadecanoyl-ACP (n-C18:0ACP) in the cytosol. enoyl-[acyl-carrier-protein] reductase (NADH) (n-C18:0) (EC 1.3.1.9), encoded by SEEH1579_RS36780. MetaNetX MNXR27738.
- docosanoylcoa + Water <-> Coenzyme A + Behenic acid + proton in the cytosol. Palmitoyl Coenzyme A Hydrolase, encoded by WP_000425488.1 or SEEH1579_RS29725. MetaNetX MNXR103463.
- Water + tetracosanoyl-CoA (n-C24:0CoA) <-> Coenzyme A + proton + lignocerate in the cytosol. Palmitoyl Coenzyme A Hydrolase (EC 3.1.2.2), encoded by WP_000425488.1 or SEEH1579_RS29725.
- Water + nervonyl coenzyme A <-> Coenzyme A + proton + nervonate in the cytosol. RE3237, encoded by WP_000425488.1 or SEEH1579_RS29725. MetaNetX MNXR103843.
- 11-cis-eicosenoyl-CoA + Water <-> Eicosenoic acid + Coenzyme A + proton in the cytosol. RE3238, encoded by WP_000425488.1 or SEEH1579_RS29725. MetaNetX MNXR103844.
- cis-13-docosenoyl-CoA + Water <-> Coenzyme A + docosenoic acid (C22:1) + proton in the cytosol. RE3239, encoded by WP_000425488.1 or SEEH1579_RS29725. MetaNetX MNXR103845.